Cardiolipin Biosynthesis CL(12:0/18:2(9Z,11Z)/20:0/a-21:0) (SMP0191275)

Organism: Homo sapiens
Category: Metabolite Pathway / Metabolic

Summary
Cardiolipin (CL) is an important component of the inner mitochondrial membrane where it constitutes about 20% of the total lipid composition. It is essential for the optimal function of numerous enzymes that are involved in mitochondrial energy metabolism (Wikipedia). Cardiolipin biosynthesis occurs mainly in the mitochondria, but there also exists an alternative synthesis route for CDP-diacylglycerol that takes place in the endoplasmic reticulum. This second route may supplement this pathway. All membrane-localized enzymes are coloured dark green in the image. First, dihydroxyacetone phosphate (or glycerone phosphate) from glycolysis is used by the cytosolic enzyme glycerol-3-phosphate dehydrogenase [NAD(+)] to synthesize sn-glycerol 3-phosphate. Second, the mitochondrial outer membrane enzyme glycerol-3-phosphate acyltransferase esterifies an acyl-group to the sn-1 position of sn-glycerol 3-phosphate to form 1-acyl-sn-glycerol 3-phosphate (lysophosphatidic acid or LPA). Third, the enzyme 1-acyl-sn-glycerol-3-phosphate acyltransferase converts LPA into phosphatidic acid (PA or 1,2-diacyl-sn-glycerol 3-phosphate) by esterifying an acyl-group to the sn-2 position of the glycerol backbone. PA is then transferred to the inner mitochondrial membrane to continue cardiolipin synthesis. Fourth, magnesium-dependent phosphatidate cytidylyltransferase catalyzes the conversion of PA into CDP-diacylglycerol. Fifth, CDP-diacylglycerol--glycerol-3-phosphate 3-phosphatidyltransferase synthesizes phosphatidylglycerophosphate (PGP). Sixth, phosphatidylglycerophosphatase and protein-tyrosine phosphatase dephosphorylates PGP to form phosphatidylglycerol (PG). Last, cardiolipin synthase catalyzes the synthesis of cardiolipin by transferring a phosphatidyl group from a second CDP-diacylglycerol to PG. It requires a divalent metal cation cofactor.

References
PMID 16678169, PMID 21173190, PMID 22409430, PMID 18238778, PMID 16460752, PMID 24549054, PMID 7772607, PMID 14702039, PMID 17974005